De Novo Triacylglycerol Biosynthesis TG(a-25:0/a-25:0/12:0) (SMP0110843, PW111886)

Organism: Bos taurus
Category: Metabolite Pathway / Metabolic
Propagated by homology from SMP0039229

Summary
A triglyceride (TG, triacylglycerol, TAG, or triacylglyceride) is an ester derived from glycerol and three fatty acids. Triglycerides are the main constituents of body fat in humans and other animals, as well as vegetable fat. They are also present in the blood to enable the bidirectional transference of adipose fat and blood glucose from the liver, and are a major component of human skin oils (Wikipedia). De novo biosynthesis of triglycerides is also known as the phosphatidic acid pathway, and it is mainly associated with the liver and adipose tissue. All membrane-localized enzymes are coloured dark green in the image. First, dihydroxyacetone phosphate (or glycerone phosphate) from glycolysis is used by the cytosolic enzyme glycerol-3-phosphate dehydrogenase [NAD(+)] to synthesize sn-glycerol 3-phosphate. Second, the mitochondrial outer membrane enzyme glycerol-3-phosphate acyltransferase esterifies an acyl-group to the sn-1 position of sn-glycerol 3-phosphate to form 1-acyl-sn-glycerol 3-phosphate (lysophosphatidic acid or LPA). The next three steps are localized to the endoplasmic reticulum membrane. The enzyme 1-acyl-sn-glycerol-3-phosphate acyltransferase converts LPA into phosphatidic acid (1,2-diacyl-sn-glycerol 3-phosphate) by esterifying an acyl-group to the sn-2 position of the glycerol backbone. Next, magnesium-dependent phosphatidate phosphatase catalyzes the conversion of phosphatidic acid into diacylglycerol. Last, the enzyme diacylglycerol O-acyltransferase synthesizes triacylglycerol from diacylglycerol and a fatty acyl-CoA.

Reactions
1. NADH + Dihydroxyacetone phosphate + Hydrogen Ion => NAD + Glycerol 3-phosphate; enzyme: Glycerol-3-phosphate dehydrogenase [NAD(+)], cytoplasmic (GPD1)
2. Anteisopentacosanoyl-CoA + Glycerol 3-phosphate => Coenzyme A + LPA(a-25:0/0:0); enzyme: Dihydroxyacetone phosphate acyltransferase (GNPAT)
3. Transport: LPA(a-25:0/0:0) [Mitochondrial Outer Membrane] => LPA(a-25:0/0:0) [Endoplasmic Reticulum Membrane]
4. LPA(a-25:0/0:0) + Anteisopentacosanoyl-CoA => Coenzyme A + PA(a-25:0/a-25:0); enzyme: 1-acyl-sn-glycerol-3-phosphate acyltransferase alpha (AGPAT1)
5. Water + PA(a-25:0/a-25:0) => DG(a-25:0/a-25:0/0:0) + Phosphate; enzyme: Lipin 1 (LPIN1)
6. DG(a-25:0/a-25:0/0:0) + Lauroyl-CoA => Coenzyme A + TG(a-25:0/a-25:0/12:0); enzyme: Diacylglycerol O-acyltransferase 1 (DGAT1)

Linked pathways
Glycolysis via Dihydroxyacetone phosphate

Proteins
Glycerol-3-phosphate dehydrogenase [NAD(+)], cytoplasmic (GPD1, Q5EA88); Dihydroxyacetone phosphate acyltransferase (GNPAT, A4IF87); Lipin 1 (LPIN1, E1BPE8); Diacylglycerol O-acyltransferase 1 (DGAT1, Q8MK44); 1-acyl-sn-glycerol-3-phosphate acyltransferase alpha (AGPAT1, Q95JH2)

Metabolites
Anteisopentacosanoyl-CoA; Coenzyme A; DG(a-25:0/a-25:0/0:0); Dihydroxyacetone phosphate; Glycerol 3-phosphate; Hydrogen Ion; LPA(a-25:0/0:0); Lauroyl-CoA; NAD; NADH; PA(a-25:0/a-25:0); Phosphate; TG(a-25:0/a-25:0/12:0); Water

References
PMID 8944226, PMID 16305752, PMID 11860120, PMID 19393038, PMID 11827942, PMID 12077321